One subsystem of SRR9274770.asm1 (Gibbons-Lab/2021_microbiome_course_data), a genome-scale metabolic model of an organism or community that the file does not name: 40 reactions and 30 genes.
The model file names no subsystems; reactions are grouped by the subsystem or pathway that their identifiers have in BiGG, VMH, KEGG or MetaCyc, so a group may be only a fragment of its pathway.

reaction | equation | compartment | EC | gene rule | PMID
L arabinitol transport via passive diffusion | L Arabinitol [extracellular space] <=> L Arabinitol [cytosol] | several | - | - | -
Acetaldehyde reversible transport | Acetaldehyde [extracellular space] <=> Acetaldehyde [cytosol] | several | - | none (spontaneous) | -
Transport of N-Acetyl-L-Glutamate, Diffusion | N-Acetyl-L-glutamate [cytosol] <=> N-Acetyl-L-glutamate [extracellular space] | several | - | - | -
L alanine reversible transport via proton symport | L-Alanine [extracellular space] + H+ [extracellular space] => L-Alanine [cytosol] + H+ [cytosol] | several | - | k79_274_54 | -
Alanine-Sodium symporter | L-Alanine [extracellular space] + Sodium [extracellular space] => L-Alanine [cytosol] + Sodium [cytosol] | several | - | k79_101_128 or k79_205_55 or k79_274_54 or k79_46_47 | -
D arabinose reversible transport | D Arabinose [extracellular space] <=> D Arabinose [cytosol] | several | - | - | -
L arganine reversible transport via proton symport | L-Arginine [extracellular space] + H+ [extracellular space] => L-Arginine [cytosol] + H+ [cytosol] | several | - | k79_205_55 | -
ARGtiDF | L-Arginine [extracellular space] <=> L-Arginine [cytosol] | several | - | k79_205_55 | -
L-asparagine transport in via sodium symport | L-Asparagine [extracellular space] + Sodium [extracellular space] => L-Asparagine [cytosol] + Sodium [cytosol] | several | - | k79_101_128 | -
Benzoate transport (diffusion) | Benzoate [extracellular space] <=> Benzoate [cytosol] | several | - | none (spontaneous) | -
CAATPS | ATP [cytosol] + 2 Calcium [cytosol] + H2O [cytosol] => ADP [cytosol] + 2 Calcium [extracellular space] + H+ [extracellular space] + Phosphate [cytosol] | several | - | k79_165_12 | -
CO2 transporter via diffusion | CO2 [extracellular space] <=> CO2 [cytosol] | several | - | k79_39_119 (can also be spontaneous) | -
Deoxyribose transport via ABC system | ATP [cytosol] + Deoxyribose [extracellular space] + H2O [cytosol] => ADP [cytosol] + Deoxyribose [cytosol] + H+ [cytosol] + Phosphate [cytosol] | several | - | k79_39_16 and k79_85_2 | -
Iron  II  transport | Fe2+ [extracellular space] => Fe2+ [cytosol] | several | - | k79_181_9 or k79_257_9 or k79_274_59 or k79_38_20 | -
Glycoaldehydye reversible transport | Glycolaldehyde [extracellular space] <=> Glycolaldehyde [cytosol] | several | - | - | -
D-glucose transport in via proton symport | D-Glucose [extracellular space] + H+ [extracellular space] => D-Glucose [cytosol] + H+ [cytosol] | several | - | k79_277_20 or k79_35_39 | -
Glycerol transport via channel | Glycerol [cytosol] <=> Glycerol [extracellular space] | several | - | k79_39_119 | -
Glycine reversible transport via proton symport | Glycine [extracellular space] + H+ [extracellular space] => Glycine [cytosol] + H+ [cytosol] | several | - | k79_274_54 | -
Glycine transport via sodium symport | Glycine [extracellular space] + Sodium [extracellular space] => Glycine [cytosol] + Sodium [cytosol] | several | - | k79_101_128 or k79_46_47 | -
Guanine transport | Guanine [extracellular space] <=> Guanine [cytosol] | several | - | k79_284_34 | -
H2O transport via diffusion | H2O [extracellular space] <=> H2O [cytosol] | several | - | k79_277_20 or k79_39_119 or k79_58_25 (can also be spontaneous) | -
Potassium reversible transport  via proton symport | H+ [extracellular space] + Potassium [extracellular space] => H+ [cytosol] + Potassium [cytosol] | several | - | k79_255_19 or (k79_234_157 and k79_255_19) | -
LYStiDF | L-Lysine [extracellular space] <=> L-Lysine [cytosol] | several | - | k79_205_55 | -
D mannose transport in via proton symport | H+ [extracellular space] + D-Mannose [extracellular space] => H+ [cytosol] + D-Mannose [cytosol] | several | - | k79_275_8 | -
Sodium transport (uniport) | Sodium [extracellular space] => Sodium [cytosol] | several | - | k79_277_20 or k79_58_25 | -
Sodium proton antiporter  HNA is 11 | H+ [extracellular space] + Sodium [cytosol] => H+ [cytosol] + Sodium [extracellular space] | several | - | k79_105_24 or k79_200_31 or k79_234_28 or k79_274_99 | -
Nicotinamide acid uptake | Nicotinamide [extracellular space] <=> Nicotinamide [cytosol] | several | - | - | -
Ammonia reversible transport | Ammonium [extracellular space] <=> Ammonium [cytosol] | several | - | k79_168_26 | -
NO transport (diffusion) | Nitric oxide [extracellular space] <=> Nitric oxide [cytosol] | several | - | - | -
Octadecenoate  n C181  transport in via uniport | Octadecenoate (n-C18:1) [extracellular space] <=> Octadecenoate (n-C18:1) [cytosol] | several | - | - | -
Ornithine transport via diffusion | Ornithine [extracellular space] <=> Ornithine [cytosol] | several | - | k79_205_55 | -
Phenylacetaldehyde transport  extracellular | Phenylacetaldehyde [cytosol] <=> Phenylacetaldehyde [extracellular space] | several | - | - | -
Heme transport | Protoheme [extracellular space] <=> Protoheme [cytosol] | several | - | - | -
Phosphate reversible transport via symport | H+ [extracellular space] + Phosphate [extracellular space] => H+ [cytosol] + Phosphate [cytosol] | several | - | k79_73_34 | -
Spermidine transport in via proton antiport | H+ [extracellular space] + Spermidine [cytosol] => H+ [cytosol] + Spermidine [extracellular space] | several | - | k79_179_64 | -
Succinate transport via proton symport | H+ [extracellular space] + Succinate [extracellular space] => H+ [cytosol] + Succinate [cytosol] | several | - | k79_45_1 | -
Thymine reversible transport via facilated diffusion | Thymine [extracellular space] <=> Thymine [cytosol] | several | - | k79_284_34 | -
Uracil transport via facilated diffusion | Uracil [extracellular space] <=> Uracil [cytosol] | several | - | k79_284_34 | -
Urea transport via facilitate diffusion | Urea [extracellular space] <=> Urea [cytosol] | several | - | k79_274_19 or k79_277_20 or k79_58_25 | -
D xylose reversible transport | D-Xylose [extracellular space] <=> D-Xylose [cytosol] | several | - | k79_31_3 or k79_81_4 | -

Genes: k79_274_54, k79_101_128, k79_205_55, k79_46_47, k79_165_12, k79_39_119, k79_39_16, k79_85_2, k79_181_9, k79_257_9, k79_274_59, k79_38_20, k79_277_20, k79_35_39, k79_284_34, k79_58_25, k79_255_19, k79_234_157, k79_275_8, k79_105_24, k79_200_31, k79_234_28, k79_274_99, k79_168_26, k79_73_34, k79_179_64, k79_45_1, k79_274_19, k79_31_3, k79_81_4

Subsystem: Transport, extracellular